One subsystem of Mada106 (Talon-Jost/SynCom), a genome-scale metabolic model of an organism or community that the file does not name: 18 reactions and 5 genes.

1. ATP:pyruvate,phosphate phosphotransferase, EC 2.7.9.1
   Phosphate + Pyruvate + ATP → PPi + 2 H+ + AMP + Phosphoenolpyruvate  (cytosol)
   Genes: gnl_DSMZ_unitig_0_quiver_consensus_2990932_2993556
   KEGG R00206; MetaNetX MNXR103107

2. phosphate:oxaloacetate carboxy-lyase (adding phosphate;phosphoenolpyruvate-forming), EC 4.1.1.31
   H2O + CO2 + Phosphoenolpyruvate → Phosphate + H+ + Oxaloacetate  (cytosol)
   KEGG R00345; MetaNetX MNXR103096

3. acetyl-CoA:oxaloacetate C-acetyltransferase (thioester-hydrolysing), EC 2.3.3.3, 2.3.3.16, 2.3.3.1, 4.1.3.7
   H2O + Acetyl-CoA + Oxaloacetate → H+ + CoA + Citrate  (cytosol)
   Genes: gnl_DSMZ_unitig_0_quiver_consensus_672542_673810
   KEGG R00351; MetaNetX MNXR96920

4. citrate hydroxymutase, EC 4.2.1.3, 4.2.1.4
   Citrate ⇌ Isocitrate  (cytosol)
   Genes: gnl_DSMZ_unitig_0_quiver_consensus_1393184_1395997
   KEGG R01324; MetaNetX MNXR95384

5. Isocitrate:NADP+ oxidoreductase (decarboxylating), EC 1.1.1.42
   NADP + Isocitrate → CO2 + 2-Oxoglutarate + NADPH  (cytosol)
   Genes: gnl_DSMZ_unitig_0_quiver_consensus_2386316_2388526
   KEGG R00267; MetaNetX MNXR100781

6. L-Glutamate:ferredoxin oxidoreductase (transaminating), EC 1.4.7.1
   2 H+ + 2-Oxoglutarate + L-Glutamine + 2 Reducedferredoxin → 2 L-Glutamate + 2 Oxidizedferredoxin  (cytosol)
   Genes: gnl_DSMZ_unitig_0_quiver_consensus_1752173_1747671

7. Isocitrate:NADP+ oxidoreductase (decarboxylating), EC 1.1.1.42
   NADP + Isocitrate ⇌ H+ + NADPH + Oxalosuccinate  (cytosol)
   Genes: gnl_DSMZ_unitig_0_quiver_consensus_2386316_2388526
   KEGG R01899; MetaNetX MNXR105340

8. oxalosuccinate carboxy-lyase (2-oxoglutarate-forming), EC 1.1.1.42
   H+ + Oxalosuccinate → CO2 + 2-Oxoglutarate  (cytosol)
   Genes: gnl_DSMZ_unitig_0_quiver_consensus_2386316_2388526
   KEGG R00268; MetaNetX MNXR105305

9. Isocitrate:NADP+ oxidoreductase, EC 1.1.1.42
   NADP + D-threo-Isocitric acid ⇌ H+ + NADPH + Oxalosuccinate  (cytosol)
   Genes: gnl_DSMZ_unitig_0_quiver_consensus_2386316_2388526

10. Isocitrate:NADP+ oxidoreductase, EC 1.1.1.42
   NADP + D-erythro-Isocitric acid ⇌ H+ + NADPH + Oxalosuccinate  (cytosol)
   Genes: gnl_DSMZ_unitig_0_quiver_consensus_2386316_2388526

11. isocitrate hydro-lyase (cis-aconitate-forming), EC 4.2.1.3, 4.2.1.4
   Isocitrate ⇌ H2O + cis-Aconitate  (cytosol)
   Genes: gnl_DSMZ_unitig_0_quiver_consensus_1393184_1395997
   KEGG R01900; MetaNetX MNXR95387

12. citrate hydro-lyase (cis-aconitate-forming), EC 4.2.1.3, 4.2.1.4
   Citrate ⇌ H2O + cis-Aconitate  (cytosol)
   Genes: gnl_DSMZ_unitig_0_quiver_consensus_1393184_1395997
   KEGG R01325; MetaNetX MNXR95386

13. isocitrate hydro-lyase (cis-aconitate-forming), EC 4.2.1.3, 4.2.1.4
   D-threo-Isocitric acid ⇌ H2O + cis-Aconitate  (cytosol)
   Genes: gnl_DSMZ_unitig_0_quiver_consensus_1393184_1395997

14. isocitrate hydro-lyase (cis-aconitate-forming), EC 4.2.1.3, 4.2.1.4
   D-erythro-Isocitric acid ⇌ H2O + cis-Aconitate  (cytosol)
   Genes: gnl_DSMZ_unitig_0_quiver_consensus_1393184_1395997

15. citrate hydroxymutase, EC 4.2.1.3, 4.2.1.4
   Citrate ⇌ D-threo-Isocitric acid  (cytosol)
   Genes: gnl_DSMZ_unitig_0_quiver_consensus_1393184_1395997

16. Isocitrate:NADP+ oxidoreductase (decarboxylating), EC 1.1.1.42
   NADP + D-threo-Isocitric acid → CO2 + 2-Oxoglutarate + NADPH  (cytosol)
   Genes: gnl_DSMZ_unitig_0_quiver_consensus_2386316_2388526

17. citrate hydroxymutase, EC 4.2.1.3, 4.2.1.4
   Citrate ⇌ D-erythro-Isocitric acid  (cytosol)
   Genes: gnl_DSMZ_unitig_0_quiver_consensus_1393184_1395997

18. Isocitrate:NADP+ oxidoreductase (decarboxylating), EC 1.1.1.42
   NADP + D-erythro-Isocitric acid → CO2 + 2-Oxoglutarate + NADPH  (cytosol)
   Genes: gnl_DSMZ_unitig_0_quiver_consensus_2386316_2388526

Subsystem: L-glutamine biosynthesis III